Clostridium difficile 630 (csbl/Jenior_CdifficileGENRE_2021): Cysteine and methionine metabolism
Organism: Clostridioides difficile 630
19 reactions and 21 genes.
The model file names no subsystems; reactions are grouped by the subsystem or pathway that their identifiers have in BiGG, VMH, KEGG or MetaCyc, so a group may be only a fragment of its pathway.

reaction | equation | compartment | EC | gene rule | PMID
acetyl-CoA:L-serine O-acetyltransferase | Acetyl-CoA + L-Serine → CoA + O-Acetyl-L-serine | cytosol | 2.3.1.30 | 272563_._8_._peg_._1671 | -
O3-acetyl-L-serine:hydrogen-sulfide 2-amino-2-carboxyethyltransferase | H2S + O-Acetyl-L-serine → Acetate + L-Cysteine | cytosol | 2.5.1.47, 2.5.1.65 | 272563_._8_._peg_._1670 | -
L-Cysteine hydrogen-sulfide-lyase (deaminating; pyruvate-forming) | H2O + L-Cysteine → NH3 + Pyruvate + H+ + H2S | cytosol | 4.1.99.1, 4.4.1.1, 4.4.1.28 | 272563_._8_._peg_._2821 or 272563_._8_._peg_._2860 | -
3-Mercaptopyruvate:cyanide sulfurtransferase | Sulfite + Mercaptopyruvate ⇌ Pyruvate + H2S2O3 | cytosol | 2.8.1.2 | 272563_._8_._peg_._318 | -
3-sulfolactate bisulfite-lyase | 3-Sulfolactate ⇌ Pyruvate + Sulfite | cytosol | 4.4.1.24 | 272563_._8_._peg_._1191 | -
O-acetyl-L-homoserine acetate-lyase (L-homocysteine forming) | H2S2O3 + O-Acetyl-L-homoserine + trdrd → Acetate + H+ + Sulfite + Homocysteine + trdox | cytosol | - | 272563_._8_._peg_._1916 | -
5-Methyltetrahydrofolate:L-homocysteine S-methyltransferase | Homocysteine + 5-Methyltetrahydrofolate ⇌ L-Methionine + Tetrahydrofolate | cytosol | 2.1.1.13 | (272563_._8_._peg_._1815 or 272563_._8_._peg_._3768) or 272563_._8_._peg_._3769 | -
ATP:L-methionine S-adenosyltransferase | H2O + ATP + L-Methionine → Phosphate + PPi + S-Adenosyl-L-methionine + H+ | cytosol | 2.5.1.6 | 272563_._8_._peg_._146 | -
S-adenosyl-L-methionine carboxy-lyase [(5-deoxy-5-adenosyl)(3-aminopropyl)methylsulfonium-forming] | S-Adenosyl-L-methionine + H+ → CO2 + S-Adenosylmethioninamine | cytosol | 4.1.1.50 | 272563_._8_._peg_._928 | -
S-Adenosylmethioninamine:putrescine 3-aminopropyltransferase | Putrescine + S-Adenosylmethioninamine → H+ + 5-Methylthioadenosine + Spermidine | cytosol | 2.5.1.16 | 272563_._8_._peg_._929 | -
Methylthioadenosine methylthioribohydrolase | H2O + 5-Methylthioadenosine ⇌ Adenine + 5-Methylthio-D-ribose | cytosol | 3.2.2.16, 3.2.2.9 | (272563_._8_._peg_._2697 or 272563_._8_._peg_._2734) and (272563_._8_._peg_._2697 or 272563_._8_._peg_._2734) | -
S-Adenosyl-L-homocysteine homocysteinylribohydrolase | H2O + S-Adenosyl-homocysteine ⇌ Adenine + S-Ribosylhomocysteine | cytosol | 3.2.2.9 | (272563_._8_._peg_._2697 or 272563_._8_._peg_._2734) and (272563_._8_._peg_._2697 or 272563_._8_._peg_._2734) | -
S-Adenosyl-L-homocysteine hydrolase | H2O + S-Adenosyl-homocysteine ⇌ Homocysteine + Adenosine | cytosol | 3.3.1.1 | 272563_._8_._peg_._1498 or 272563_._8_._peg_._3805 | -
O4-succinyl-L-homoserine:hydrogen sulfide S-(3-amino-3-carboxypropyl)transferase | H2S + O-Succinyl-L-homoserine → Succinate + Homocysteine | cytosol | 2.5.1.-, 2.5.1.48 | 272563_._8_._peg_._1916 | -
O-acetyl-L-homoserine:hydrogen sulfide S-(3-amino-3-carboxypropyl)transferase | H2S + O-Acetyl-L-homoserine → Acetate + Homocysteine | cytosol | 2.5.1.49, 4.2.99.10 | 272563_._8_._peg_._1916 | -
Acetyl-CoA:L-homoserine O-acetyltransferase | Acetyl-CoA + L-Homoserine → CoA + O-Acetyl-L-homoserine | cytosol | 2.3.1.31 | 272563_._8_._peg_._2138 | -
3-Mercaptolactate:NAD+ oxidoreductase | NAD + 3-Mercaptolactate ⇌ NADH + H+ + Mercaptopyruvate | cytosol | 1.1.1.27 | 272563_._8_._peg_._2278 | -
rxn01905 | H2O + NAD + 3-Sulfinoalanine ⇌ NADH + NH3 + H+ + 3-Sulfinopyruvate | cytosol | 1.4.1.- | 272563_._8_._peg_._466 | -
Succinyl-CoA:L-homoserine O-succinyltransferase | Succinyl-CoA + L-Homoserine → CoA + O-Succinyl-L-homoserine | cytosol | 2.3.1.46 | 272563_._8_._peg_._1917 | -

Genes: 272563_._8_._peg_._1671, 272563_._8_._peg_._2697, 272563_._8_._peg_._2734, 272563_._8_._peg_._1670, 272563_._8_._peg_._1916, 272563_._8_._peg_._2821, 272563_._8_._peg_._2860, 272563_._8_._peg_._146, 272563_._8_._peg_._318, 272563_._8_._peg_._2138, 272563_._8_._peg_._2278, 272563_._8_._peg_._1191, 272563_._8_._peg_._466, 272563_._8_._peg_._1815, 272563_._8_._peg_._3768, 272563_._8_._peg_._3769, 272563_._8_._peg_._929, 272563_._8_._peg_._1498, 272563_._8_._peg_._3805, 272563_._8_._peg_._1917, 272563_._8_._peg_._928